One subsystem of 177416.18 (emmamglass/PATHGENN), a genome-scale metabolic model of Francisella tularensis subsp. tularensis SCHU S4: 8 reactions and 6 genes.
The model file names no subsystems; reactions are grouped by the subsystem or pathway that their identifiers have in BiGG, VMH, KEGG or MetaCyc, so a group may be only a fragment of its pathway.
Identifiers like ftq:RO31_1018 are KEGG genes, often of other species, which seem to stand in for this genome's matching genes.

reaction | equation | compartment | EC | gene rule | PMID
primary_alcohol:NAD+ oxidoreductase | 1-Alcohol + NAD ⇌ NADH + H+ + RCHO | cytosol | 1.1.1.1, 1.1.1.71 | ftq:RO31_1018 or ftm:FTM_0472 | -
Aldehyde:NAD+ oxidoreductase | RCHO + H2O + NAD ⇌ Fatty acid + NADH + 2 H+ | cytosol | 1.2.1.3, 1.2.1.5 | ftu:FTT_0552 | -
Butanoyl-CoA:oxygen 2-oxidoreductase | Butyryl-CoA + FAD ⇌ Crotonyl-CoA + FADH2 | cytosol | 1.3.3.6, 1.3.8.1, 1.3.99.- | ftu:FTT_1529 | -
Probable Enoyl-Coa Hydratase/Isomerase | H2O + Crotonyl-CoA ⇌ (S)-3-Hydroxybutyryl-CoA | cytosol | 4.2.1.-, 4.2.1.17, 4.2.1.55 | dex:HWD60_13890 | -
Long-Chain-3-Hydroxyacyl-Coa Dehydrogenase | (S)-3-Hydroxybutyryl-CoA + NAD ⇌ Acetoacetyl-CoA + NADH + H+ | cytosol | 1.1.1.211, 1.1.1.35 | ftu:FTT_1530 | -
Lauroyl-CoA:(acceptor) 2,3-oxidoreductase | (2E)-Dodecenoyl-CoA + FADH2 → Lauroyl-CoA + FAD | cytosol | 1.3.3.6, 1.3.99.-, 1.3.99.13 | ftu:FTT_1529 | -
Octanoyl-CoA:oxygen 2-oxidoreductase | (2E)-Octenoyl-CoA + FADH2 → Octanoyl-CoA + FAD | cytosol | 1.3.3.6, 1.3.99.-, 1.3.99.13 | ftu:FTT_1529 | -
Decanoyl-CoA:(acceptor) 2,3-oxidoreductase | (2E)-Decenoyl-CoA + FADH2 → Decanoyl-CoA + FAD | cytosol | 1.3.3.6, 1.3.99.-, 1.3.99.13 | ftu:FTT_1529 | -

Subsystem: Fatty Acid Degradation